KBase model GCF_000178955.2: Arginine and proline metabolism
Organism: Granulicella mallensis MP5ACTX8
27 reactions and 23 genes.
The model file names no subsystems; reactions are grouped by the subsystem or pathway that their identifiers have in BiGG, VMH, KEGG or MetaCyc, so a group may be only a fragment of its pathway.

- trans-4-Hydroxy-L-proline ⇌ cis-4-Hydroxy-D-proline in the cytosol. trans-4-Hydroxy-L-proline 2-epimerase (EC 5.1.1.8), encoded by ACIX8_RS23540.
- O2 + cis-4-Hydroxy-D-proline → H2O2 + H+ + 1-Pyrroline-4-hydroxy-2-carboxylate in the cytosol. cis-4-Hydroxy-D-proline:oxygen oxidoreductase (deaminating) (EC 1.4.3.3), encoded by ACIX8_RS23545.
- 2-Oxoglutarate + N2-Succinyl-L-ornithine ⇌ L-Glutamate + N-Succinyl-L-glutamate 5-semialdehyde in the cytosol. N2-succinyl-L-ornithine:2-oxoglutarate 5-aminotransferase (EC 2.6.1.13, 2.6.1.81), encoded by ACIX8_RS09750.
- ATP + L-Glutamate ⇌ ADP + L-Glutamyl 5-phosphate in the cytosol. ATP:L-glutamate 5-phosphotransferase (EC 2.7.2.11), encoded by ACIX8_RS22020.
- NADPH + H+ + L-Glutamyl 5-phosphate → NADP + Phosphate + L-Glutamate5-semialdehyde in the cytosol. L-glutamate-5-semialdehyde:NADP+ 5-oxidoreductase (phosphorylating) (EC 1.2.1.41), encoded by ACIX8_RS22015.
- L-Glutamate5-semialdehyde → H2O + H+ + 1-Pyrroline-5-carboxylate in the cytosol. L-glutamate 5-semialdehyde dehydratase (spontaneous), no gene assigned.
- FAD + L-Proline ⇌ FADH2 + 1-Pyrroline-5-carboxylate in the cytosol. Proline dehydrogenase (EC 1.5.99.8), encoded by ACIX8_RS20890.
- NADP + L-Proline ⇌ NADPH + 2 H+ + 1-Pyrroline-5-carboxylate in the cytosol. L-Proline:NADP+ 5-oxidoreductase (EC 1.5.1.2), encoded by ACIX8_RS13325 and ACIX8_RS16700.
- NAD + L-Proline ⇌ NADH + 2 H+ + 1-Pyrroline-5-carboxylate in the cytosol. L-Proline:NAD+ 5-oxidoreductase (EC 1.5.1.2), encoded by ACIX8_RS13325 and ACIX8_RS16700.
- 2-Oxoglutarate + Ornithine ⇌ L-Glutamate + L-Glutamate5-semialdehyde in the cytosol. L-Ornithine:2-oxo-acid aminotransferase (EC 2.6.1.13), encoded by ACIX8_RS09750 and ACIX8_RS09780.
- Acetyl-CoA + L-Glutamate → CoA + H+ + N-Acetyl-L-glutamate in the cytosol. Acetyl-CoA:L-glutamate N-acetyltransferase (EC 2.3.1.1), encoded by ACIX8_RS10390 and ACIX8_RS09375.
- L-Glutamate + N-Acetylornithine ⇌ Ornithine + N-Acetyl-L-glutamate in the cytosol. N2-Acetyl-L-ornithine:L-glutamate N-acetyltransferase (EC 2.3.1.35), encoded by ACIX8_RS09375.
- Ornithine + H+ → CO2 + Putrescine in the cytosol. L-ornithine carboxy-lyase (putrescine-forming) (EC 4.1.1.17), encoded by ACIX8_RS09230.
- H2O + N-Acetylornithine ⇌ Acetate + Ornithine in the cytosol. N2-Acetyl-L-ornithine amidohydrolase (EC 3.5.1.14, 3.5.1.16), encoded by ACIX8_RS09815 and ACIX8_RS12080.
- Ornithine + Carbamoylphosphate → Phosphate + H+ + Citrulline in the cytosol. Carbamoyl-phosphate:L-ornithine carbamoyltransferase (EC 2.1.3.3), encoded by ACIX8_RS10410.
- ATP + N-Acetyl-L-glutamate ⇌ ADP + n-acetylglutamyl-phosphate in the cytosol. ATP:N-acetyl-L-glutamate 5-phosphotransferase (EC 2.7.2.8), encoded by ACIX8_RS10420.
- NADPH + H+ + n-acetylglutamyl-phosphate → NADP + Phosphate + 2-Acetamido-5-oxopentanoate in the cytosol. N-acetyl-L-glutamate-5-semialdehyde:NADP+ 5-oxidoreductase (phosphrylating) (EC 1.2.1.38), encoded by ACIX8_RS10425.
- 2-Oxoglutarate + N-Acetylornithine ⇌ L-Glutamate + 2-Acetamido-5-oxopentanoate in the cytosol. N2-Acetyl-L-ornithine:2-oxoglutarate aminotransferase (EC 2.6.1.11), encoded by ACIX8_RS10415 and ACIX8_RS09750.
- H2O + NAD + L-Glutamate5-semialdehyde → NADH + L-Glutamate + 2 H+ in the cytosol. L-Glutamate 5-semialdehyde:NAD+ oxidoreductase (EC 1.2.1.88, 1.5.1.12), encoded by ACIX8_RS07595.
- NH3 + 2,5-Dioxopentanoate → H2O + H+ + 1-Pyrroline-4-hydroxy-2-carboxylate in the cytosol. 1-Pyrroline-4-hydroxy-2-carboxylate aminohydrolase (decyclizing) (EC 3.5.4.22), encoded by ACIX8_RS23560.
- O2 + D-Proline → H2O2 + H+ + 1-Pyrroline-2-carboxylate in the cytosol. D-Proline:oxygen oxidoreductase (deaminating) (EC 1.4.3.3), encoded by ACIX8_RS23545.
- L-Arginine + H+ → CO2 + Agmatine in the cytosol. L-arginine carboxy-lyase (agmatine-forming) (EC 4.1.1.19), encoded by ACIX8_RS09230.
- H2O + Agmatine → NH3 + N-Carbamoylputrescine in the cytosol. Agmatine iminohydrolase (EC 3.5.3.12), encoded by ACIX8_RS06300.
- FAD + trans-4-Hydroxy-L-proline ⇌ FADH2 + 3-Hydroxy-L-1-pyrroline-5-carboxylate in the cytosol. trans-4-Hydroxy-L-proline:(acceptor) oxidoreductase (EC 1.5.-.-), encoded by ACIX8_RS20890.
- H2O + NADP + 4-Aminobutanal → NADPH + 2 H+ + GABA in the cytosol. 4-Aminobutyraldehyde:NAD+ oxidoreductase (EC 1.2.1.3), encoded by ACIX8_RS16850.
- H2O + NAD + 4-Aminobutanal → NADH + 2 H+ + GABA in the cytosol. 4-aminobutanal:NAD+ 1-oxidoreductase (EC 1.2.1.-, 1.2.1.19, 1.2.1.3), encoded by ACIX8_RS16850.
- H2O + 3 H+ + Allophanate → 2 CO2 + 2 NH3 in the cytosol. Urea-1-carboxylate amidohydrolase (EC 3.5.1.54), encoded by ACIX8_RS11405.

Genes: ACIX8_RS23540, ACIX8_RS09750, ACIX8_RS22020, ACIX8_RS10390, ACIX8_RS09375, ACIX8_RS09230, ACIX8_RS23560, ACIX8_RS20890, ACIX8_RS23545, ACIX8_RS10415, ACIX8_RS10420, ACIX8_RS13325, ACIX8_RS16700, ACIX8_RS09815, ACIX8_RS12080, ACIX8_RS16850, ACIX8_RS22015, ACIX8_RS09780, ACIX8_RS10425, ACIX8_RS07595, ACIX8_RS11405, ACIX8_RS06300, ACIX8_RS10410